AGORA2 Variovorax paradoxus B4: genome-scale metabolic model of Variovorax paradoxus B4 (version 2.01)
AGORA2 reconstructs the metabolism of human-associated microbes: drafts from KBase/ModelSEED refined with the DEMETER pipeline (Heinken et al. 2023, PMID 36658342).

The model has 1625 reactions, 1403 metabolites and 1117 genes. Metabolites by compartment: cytosol 1121, extracellular space 141, periplasm 141.

Subsystems (reactions, genes):
- Transport, periplasmatic: 299, 0
- Glycerophospholipid metabolism: 180, 36
- Fatty acid synthesis: 156, 99
- Exchange/demand reaction: 151, 109
- Nucleotide interconversion: 51, 45
- Valine, leucine, and isoleucine metabolism: 41, 71
- Cell wall biosynthesis: 32, 20
- Lipopolysaccharide biosynthesis: 30, 15
- Pentose phosphate pathway: 29, 35
- Arginine and proline metabolism: 28, 56
- Glycolysis/gluconeogenesis: 28, 52
- Reactions with no subsystem: 27, 25
- Glycine, serine, alanine, and threonine metabolism: 23, 40
- Folate metabolism: 22, 18
- Ubiquinone and other terpenoid-quinone biosynthesis: 21, 4
- Citric acid cycle: 21, 33
- Glyoxylate and dicarboxylate metabolism: 20, 32
- Phenylalanine metabolism: 20, 27
- NAD metabolism: 19, 23
- Vitamin B12 metabolism: 18, 13
- Peptide metabolism: 18, 5
- Histidine metabolism: 18, 28
- Terpenoid backbone biosynthesis: 18, 11
- Methionine and cysteine metabolism: 17, 22
- Pyruvate metabolism: 17, 32
- Butanoate metabolism: 13, 40
- Vitamin B2 metabolism: 13, 14
- Pyrimidine catabolism: 13, 15
- Tyrosine metabolism: 12, 37
- Tryptophan metabolism: 12, 25
- Purine synthesis: 12, 14
- Lysine metabolism: 11, 7
- Glutamate metabolism: 11, 13
- Pentose and glucuronate interconversions: 10, 10
- Propanoate metabolism: 10, 41
- CoA synthesis: 10, 13
- Thiamine metabolism: 10, 9
- Alanine and aspartate metabolism: 10, 37
- Fructose and mannose metabolism: 10, 12
- Vitamin B6 metabolism: 9, 9
- Purine catabolism: 9, 19
- Fatty acid oxidation: 9, 22
- Pyrimidine synthesis: 9, 25
- Starch and sucrose metabolism: 9, 7
- Heme synthesis: 9, 9
- Glutathione metabolism: 8, 15
- Urea cycle: 8, 14
- Benzoate degradation: 7, 12
- Ascorbate and aldarate metabolism: 7, 8
- Nitrogen metabolism: 7, 4
- Galactose metabolism: 6, 6
- Sulfur metabolism: 6, 13
- Beta-alanine metabolism: 5, 12
- Biotin metabolism: 5, 12
- Aminosugar metabolism: 5, 8
- Unassigned: 5, 4
- Methane metabolism: 4, 6
- Cholesterol metabolism: 4, 3
- Naphthalene degradation: 4, 2
- Others: 3, 4
- Inositol phosphate metabolism: 3, 1
- ROS detoxification: 3, 9
- Polycyclic aromatic hydrocarbon degradation: 2, 1
- Nucleotide sugar metabolism: 2, 6
- tRNA Charging: 2, 2
- Tetrahydrobiopterin metabolism: 2, 2
- Nucleotide salvage pathway: 2, 3
- Drug metabolism: 2, 0
- Carbon fixation pathways in prokaryotes: 1, 26
- Aminobenzoate degradation: 1, 1
- Transport, extracellular: 1, 0
- Miscellaneous: 1, 3
- Biosynthesis of siderophore group nonribosomal peptides: 1, 5
- Oxidative phosphorylation: 1, 1
- Carbon fixation in photosynthetic organisms: 1, 2
- Selenoamino acid metabolism: 1, 1